A KEGG organism pathway
Organism: Arthrobacter sp. EM1 (Prokaryotes > Bacteria > Actinomycetota > Arthrobacter)
Genes are placed on KEGG's reference pathway by orthology. The organism may not use every step.
Only part of this genome's gene assignments is listed here.

Reactions
* Cys-Gly => Glycine + L-Cysteine. Cys-Gly + H2O <=> L-Cysteine + Glycine (R00899, EC 3.4.11.2). Catalysed by aminopeptidase N: pepN (QI450_08090), pepN (QI450_09645).
* R-S-Cysteinylglycine => S-Substituted L-cysteine + Glycine. R-S-Cysteinylglycine + H2O <=> S-Substituted L-cysteine + Glycine (R04951, EC 3.4.11.2). Catalysed by aminopeptidase N: pepN.
* NADP+ => NADPH. 6-Phospho-D-gluconate + NADP+ <=> D-Ribulose 5-phosphate + CO2 + NADPH + H+ (R01528, EC 1.1.1.44). Catalysed by 6-phosphogluconate dehydrogenase: gndA (QI450_09820), gnd (QI450_16420).

The pathway described above: Glutathione metabolism - Arthrobacter sp. EM1
KEGG pathway arte00480
Class: Metabolism > Metabolism of other amino acids
